One subsystem of Yakk_modified_4 (Clem-Jos/pairwise_tool_comp), a genome-scale metabolic model of an organism or community that the file does not name: 16 reactions and 12 genes.
The model file names no subsystems; reactions are grouped by the subsystem or pathway that their identifiers have in BiGG, VMH, KEGG or MetaCyc, so a group may be only a fragment of its pathway.

1. rxn04386
   THR_c + ATP_c => L THREONINE O 3 PHOSPHATE c + ADP_c  (cytoplasm)

2. rxn06887
   CPD 687 c + 2 GLN_c + 2 ATP_c + 2 WATER_c <=> CPD 688 c + 2 HYDROGEN MOLECULE c + 2 GLT_c + 2 ADP_c + 2 Pi_c  (cytoplasm)
   Genes: COBRAProtein355

3. Glutamate--tRNA ligase
   GLT tRNAs c + GLT_c + ATP_c => Charged GLT tRNAs c + PPI_c + HYDROGEN MOLECULE c + AMP_c  (cytoplasm)
   Genes: COBRAProtein333 or COBRAProtein90

4. GLUTRNAREDUCT-RXN
   Charged GLT tRNAs c + 2 HYDROGEN MOLECULE c + NADPH_c => GLUTAMATE 1 SEMIALDEHYDE c + GLT tRNAs c + NADP_c  (cytoplasm)
   Genes: COBRAProtein510

5. (S)-4-Amino-5-oxopentanoate 4,5-aminomutase
   GLUTAMATE 1 SEMIALDEHYDE c => 5 AMINO LEVULINATE c  (cytoplasm)
   Genes: COBRAProtein440

6. 5-Aminolevulinate hydro-lyase(adding 5-aminolevulinate and
   2 5 AMINO LEVULINATE c => PORPHOBILINOGEN_c + HYDROGEN MOLECULE c + 2 WATER_c  (cytoplasm)
   Genes: COBRAProtein401

7. Porphobilinogen ammonia-lyase (polymerizing)
   4 PORPHOBILINOGEN_c + WATER_c => HYDROXYMETHYLBILANE_c + 4 HYDROGEN MOLECULE c + 4 AMMONIA_c  (cytoplasm)
   Genes: COBRAProtein291

8. Hydroxymethylbilane hydro-lyase(cyclizing)
   HYDROXYMETHYLBILANE_c => UROPORPHYRINOGEN III c + WATER_c  (cytoplasm)
   Genes: COBRAProtein264

9. S-adenosyl-L-methionine:uroporphyrinogen-III C-methyltransferase
   UROPORPHYRINOGEN III c + S ADENOSYLMETHIONINE c => CPD 9038 c + ADENOSYL HOMO CYS c + HYDROGEN MOLECULE c  (cytoplasm)
   Genes: COBRAProtein264

10. Precorrin 5 <=> Precorrin 6X
   CPD 662 c + S ADENOSYLMETHIONINE c + WATER_c <=> CPD 675 c + ADENOSYL HOMO CYS c + HYDROGEN MOLECULE c + ACET_c  (cytoplasm)
   Genes: COBRAProtein264

11. S-adenosyl-L-methionine:precorrin-1 C-methyltransferase
   CPD 9038 c + S ADENOSYLMETHIONINE c => DIHYDROSIROHYDROCHLORIN_c + ADENOSYL HOMO CYS c  (cytoplasm)
   Genes: COBRAProtein264

12. adenosylcobyric acid synthase (glutamine-hydrolysing)
   CPD 690 c + 4 GLN_c + 4 ATP_c + 4 WATER_c => CPD 691 c + 4 HYDROGEN MOLECULE c + 4 GLT_c + 4 ADP_c + 4 Pi_c  (cytoplasm)
   Genes: COBRAProtein356

13. adenosylcobyric acid:(R)-1-aminopropan-2-yl phosphate ligase
   CPD 691 c + R 1 AMINOPROPAN 2 YL PHOSPHATE c + ATP_c => ADENOSYLCOBINAMIDE P c + HYDROGEN MOLECULE c + ADP_c + Pi_c  (cytoplasm)
   Genes: COBRAProtein345

14. ATP:riboflavin 5'-phosphotransferase
   RIBOFLAVIN_c + ATP_c => FMN_c + HYDROGEN MOLECULE c + ADP_c  (cytoplasm)
   Genes: COBRAProtein237

15. cob(II)yrinic acid-a,c-diamide:FMN oxidoreductase
   FMNH2_c + 2 CPD 689 c => 2 CPD 694 c + FMN_c + 3 HYDROGEN MOLECULE c  (cytoplasm)

16. ATP:cob(I)yrinic acid-a,c-diamide Cobeta-adenosyltransferase
   CPD 694 c + ATP_c => CPD 690 c + P3I_c  (cytoplasm)
   Genes: COBRAProtein277

Genes: COBRAProtein237, COBRAProtein264, COBRAProtein277, COBRAProtein291, COBRAProtein333, COBRAProtein90, COBRAProtein345, COBRAProtein355, COBRAProtein356, COBRAProtein401, COBRAProtein440, COBRAProtein510

Subsystem: adenosylcobalamin biosynthesis II (aerobic)